Cardiolipin Biosynthesis CL(10:0/16:0/16:0/22:1(11Z)) (SMP0004373, PW005171)

Organism: Saccharomyces cerevisiae
Category: Metabolite Pathway / Metabolic

Description
The biosynthesis of cardiolipin (CL) begins in the endoplasmic reticulum. Glycerone phosphate interacts with an NADPH resulting in the release of NADP and glycerol 3-phosphate. Glycerol 3-phosphate reacts with glycerol-3-phosphate O-acyltransferase resulting in the release of 1-acyl-sn-glycerol 3-phosphate (lysophosphatidic acid or LysoPA). The resulting compound reacts with an acyl-CoA via lysophosphatidate acyltransferase, resulting in the release of a phosphatidic acid (PA or 1,2-diacyl-sn-glycerol 3-phosphate). Phosphatidic acid is transported to the mitochondrial outer membrane. Once in, it gets transported into the mitochondrial inner membrane. The phosphatidic acid reacts with cytidine triphosphate through a phosphatidate cytidyltransferase resulting in the release of a CDP-diacylglycerol (CDP-DG). The resulting compound reacts with a glycerol 3-phosphate through a CDP-diacylglycerol-glycerol-3-phosphate 3-phosphatidyltransferase resulting in the release of cytidine monophosphate and phosphatidylglycerophosphate (PGP). PGP reacts with phosphatidylglycerophosphatase GEP4 resulting in the release of phosphatidylglycerol (PG). PG reacts with a CDP-DG through a cardiolipin synthase resulting in the release of CL and cytidine monophosphate. Cardiolipin remodelling begins with the removal of an acyl chain to form 1-monolysocardiolipin (1-MLCL) via the lipase Cld1p. This is followed by the enzyme Taz1p transferring an acyl chain from a phospholipid (e.g. phosphatidylcholine) to reform cardiolipin.

Reactions
1. Hydrogen Ion + Glycerone phosphate + NADPH => NADP + Glycerol 3-phosphate
2. (2E)-Hexadecenoyl-CoA + Glycerol 3-phosphate => Coenzyme A + 1-palmitoylglycerol 3-phosphate; catalysed by Glycerol-3-phosphate O-acyltransferase (GPT2, SCT1)
3. Palmityl-CoA + 1-palmitoylglycerol 3-phosphate => Coenzyme A + PA(10:0/16:0); catalysed by oleoyl-CoA: lysophosphatidate acyltransferase (LOA1, ALE1, TGL4, SLC1, TGL5)
4. Transport: PA(10:0/16:0) [Mitochondrial Outer Membrane] => PA(10:0/16:0) [Inner Membrane]; transporter: Ups1/Mdm35p heterodimer (UPS1, MDM35)
5. Transport: PA(10:0/16:0) [Endoplasmic Reticulum] => PA(10:0/16:0) [Mitochondrial Outer Membrane]; transporter: ERMES COMPLEX (MMM1, MDM12, MDM10, MDM34)
6. PA(10:0/16:0) + Cytidine triphosphate + Hydrogen Ion => CDP-DG(10:0/16:0) + Pyrophosphate; catalysed by Phosphatidate cytidylyltransferase (CDS1, TAM41); EC 2.7.7.41
7. CDP-DG(10:0/16:0) + Glycerol 3-phosphate => Cytidine monophosphate + PGP(16:0/16:0) + Hydrogen Ion; catalysed by CDP-diacylglycerol--glycerol-3-phosphate 3-phosphatidyltransferase (PGS1); EC 2.7.8.5
8. Water + PGP(16:0/16:0) => PG(16:0/16:0) + Phosphate; catalysed by Phosphatidylglycerophosphatase GEP4, mitochondrial (GEP4); EC 3.1.3.27
9. PG(16:0/16:0) + CDP-DG(16:0/16:0) => Cytidine monophosphate + CL(10:0/16:0/16:0/22:1(11Z)) + Hydrogen Ion; catalysed by Cardiolipin synthase (CMP-forming) (CRD1); EC 2.7.8.41
10. CL(10:0/16:0/16:0/22:1(11Z)) => CL(10:0/16:0/16:0/22:1(11Z)) (the change is not specified)
11. CL(10:0/16:0/16:0/22:1(11Z)) => 1-MLCL(0:0/10:0/16:0/16:0); catalysed by lipase Cldp1 (CENPK1137D_3078)
12. 1-MLCL(0:0/10:0/16:0/16:0) => 2-MLCL(10:0/16:0/16:0/0:0)
13. 2-MLCL(10:0/16:0/16:0/0:0) => 2-MLCL(10:0/16:0/16:0/0:0) (the change is not specified)
14. 2-MLCL(10:0/16:0/16:0/0:0) => CL(10:0/16:0/16:0/22:1(11Z)); catalysed by transacylase Taz1p (CENPK1137D_1833)

Proteins
Glycerol-3-phosphate O-acyltransferase 2 (GPT2, P36148); Glycerol-3-phosphate O-acyltransferase 1 (SCT1, P32784); acyl-CoA:lyso-phospholipid acyltransferase (ALE1, Q08548); Probable 1-acyl-sn-glycerol-3-phosphate acyltransferase (SLC1, P33333); Lipase 4 (TGL4, P36165); Lysophosphatidic acid:oleoyl-CoA acyltransferase 1 (LOA1, Q06508); Lipase 5 (TGL5, Q12043); CDP-diacylglycerol--glycerol-3-phosphate 3-phosphatidyltransferase (PGS1, P25578); Phosphatidate cytidylyltransferase, mitochondrial (TAM41, P53230); Phosphatidylglycerophosphatase GEP4, mitochondrial (GEP4, P38812); Protein UPS1, mitochondrial (UPS1, Q05776); Mitochondrial distribution and morphology protein 34 (MDM34, P53083); Phosphatidate cytidylyltransferase (CDS1, P38221); Mitochondrial distribution and morphology protein 35 (MDM35, O60200); Maintenance of mitochondrial morphology protein 1 (MMM1, P41800); Mitochondrial distribution and morphology protein 10 (MDM10, P18409); Mitochondrial distribution and morphology protein 12 (MDM12, Q92328); Cardiolipin synthase (CMP-forming) (CRD1, Q07560); lipase Cldp1 (CENPK1137D_3078, N1P9W4); transacylase Taz1p (CENPK1137D_1833, N1NWI7)

Metabolites
(2E)-Hexadecenoyl-CoA; 1-MLCL(0:0/10:0/16:0/16:0); 1-palmitoylglycerol 3-phosphate; 2-MLCL(10:0/16:0/16:0/0:0); CDP-DG(10:0/16:0); CDP-DG(16:0/16:0); CL(10:0/16:0/16:0/22:1(11Z)); Coenzyme A; Cytidine monophosphate; Cytidine triphosphate; Glycerol 3-phosphate; Glycerone phosphate; Hydrogen Ion; NADP; NADPH; PA(10:0/16:0); PG(16:0/16:0); PGP(16:0/16:0); Palmityl-CoA; Phosphate; Pyrophosphate; Water

References
PMID 8196651, PMID 7961476, PMID 15210723, PMID 7476212, PMID 8789261, PMID 9169874, PMID 11544256, PMID 8196765, PMID 24374639, PMID 7608137, PMID 1332308, PMID 8972579, PMID 8203164